SRR9206066.asm1 (Gibbons-Lab/2021_microbiome_course_data): Murein Biosynthesis
Organism: an organism or community that the file does not name
13 reactions and 10 genes.
The model file names no subsystems; reactions are grouped by the subsystem or pathway that their identifiers have in BiGG, VMH, KEGG or MetaCyc, so a group may be only a fragment of its pathway.

1. N-Acetylneuraminate pyruvate-lyase, EC 2.5.1.56
   N-Acetyl-D-mannosamine + H2O + Phosphoenolpyruvate <-> N-Acetylneuraminate + Phosphate  (cytosol)
   Genes: k141_34_17
   Rhea 19273, 19274; KEGG R01804; MetaNetX MNXR95297

2. Murein D,D-carboxypeptidase (murein5p3p) (periplasm), EC 3.4.16.4
   H2O + Two linked disacharide pentapeptide and tripeptide murein units (uncrosslinked, middle of chain) -> D-Alanine + Two linked disacharide tetrapeptide and tripeptide murein units (uncrosslinked, middle of chain)  (periplasm)
   Genes: k141_44_12 or k141_51_240
   MetaNetX MNXR143209

3. Murein L,D-carboxypeptidase (murein4p3p) (periplasm), EC 3.4.17.13
   H2O + Two linked disacharide tetrapeptide and tripeptide murein units (uncrosslinked, middle of chain) -> D-Alanine + Two linked disacharide tripeptide murein units (uncrosslinked, middle of chain)  (periplasm)
   MetaNetX MNXR143240

4. Murein polymerizing transglycosylase
   2 Undecaprenyl-diphospho-N-acetylmuramoyl-(N-acetylglucosamine)-L-ala-D-glu-meso-2,6-diaminopimeloyl-D-ala-D-ala [cytosol] -> 2 H+ [cytosol] + Two linked disacharide pentapeptide murein units (uncrosslinked, middle of chain) [periplasm] + 2 Undecaprenyl diphosphate [cytosol]
   Genes: k141_22_129 or k141_25_222 or k141_27_107 or k141_51_138 or (k141_25_222 and k141_51_138) or (k141_27_107 and k141_51_138)
   MetaNetX MNXR143249

5. Murein crosslinking transpeptidase 1A:(A2pm->D-ala) (periplasm)
   Two linked disacharide pentapeptide murein units (uncrosslinked, middle of chain) -> D-Alanine + Two disacharide linked murein units, pentapeptide crosslinked tetrapeptide (A2pm->D-ala) (middle of chain)  (periplasm)
   Genes: k141_22_129 or k141_25_222 or k141_41_7 or k141_51_142 or (k141_25_222 and k141_41_7)
   MetaNetX MNXR101426

6. Murein D,D-carboxypeptidase (murein5px4p) (periplasm), EC 3.4.16.4
   H2O + Two disacharide linked murein units, pentapeptide crosslinked tetrapeptide (A2pm->D-ala) (middle of chain) -> D-Alanine + Two disacharide linked murein units, tetrapeptide corsslinked tetrapeptide (A2pm->D-ala) (middle of chain)  (periplasm)
   Genes: k141_44_12 or k141_51_240
   MetaNetX MNXR143206

7. Murein crosslinking transpeptidase 1B:(A2pm->A2pm) (periplasm)
   Two linked disacharide pentapeptide murein units (uncrosslinked, middle of chain) -> D-Alanyl-D-alanine + Two disacharide linked murein units, pentapeptide corsslinked tripeptide (A2pm->A2pm) (middle of chain)  (periplasm)
   Genes: k141_22_129 or k141_25_222
   MetaNetX MNXR143204

8. Murein D,D-carboxypeptidase (murein5p5p) (periplasm), EC 3.4.16.4
   H2O + Two linked disacharide pentapeptide murein units (uncrosslinked, middle of chain) -> D-Alanine + Two linked disacharide pentapeptide and tetrapeptide murein units (uncrosslinked, middle of chain)  (periplasm)
   Genes: k141_44_12 or k141_51_240
   MetaNetX MNXR101431

9. Murein D,D-carboxypeptidase (murein5p4p) (periplasm), EC 3.4.16.4
   H2O + Two linked disacharide pentapeptide and tetrapeptide murein units (uncrosslinked, middle of chain) -> D-Alanine + Two linked disacharide tetrapeptide murein units (uncrosslinked, middle of chain)  (periplasm)
   Genes: k141_44_12 or k141_51_240
   MetaNetX MNXR143208

10. Murein L,D-carboxypeptidase (murein4p4p) (periplasm), EC 3.4.17.13
   H2O + Two linked disacharide tetrapeptide murein units (uncrosslinked, middle of chain) -> D-Alanine + Two linked disacharide tetrapeptide and tripeptide murein units (uncrosslinked, middle of chain)  (periplasm)
   MetaNetX MNXR143238

11. Murein polymerizing transglycosylase 2 (three linked units)
   Two linked disacharide pentapeptide murein units (uncrosslinked, middle of chain) [periplasm] + Undecaprenyl-diphospho-N-acetylmuramoyl-(N-acetylglucosamine)-L-ala-D-glu-meso-2,6-diaminopimeloyl-D-ala-D-ala [cytosol] -> H+ [cytosol] + Three linked disacharide pentapeptide murein units (uncrosslinked, middle of chain) [periplasm] + Undecaprenyl diphosphate [cytosol]
   Genes: k141_22_129 or k141_25_222 or k141_27_107 or k141_51_138 or k141_51_343 or (k141_25_222 and k141_51_138) or (k141_27_107 and k141_51_138)
   MetaNetX MNXR143250

12. Murein crosslinking transpeptidase 1A:(A2pm->D-ala) (periplasm)
   Three linked disacharide pentapeptide murein units (uncrosslinked, middle of chain) -> 2 D-Alanine + Three disacharide linked murein units (pentapeptide crosslinked tetrapeptide (A2pm->D-ala) tetrapeptide corsslinked tetrapeptide (A2pm->D-ala)) (middle of chain)  (periplasm)
   Genes: k141_22_129 or k141_25_222 or k141_41_7 or k141_51_142 or (k141_25_222 and k141_41_7)
   MetaNetX MNXR143205

13. Murein D,D-carboxypeptidase (murein5px4px4p) (periplasm), EC 3.4.16.4
   H2O + Three disacharide linked murein units (pentapeptide crosslinked tetrapeptide (A2pm->D-ala) tetrapeptide corsslinked tetrapeptide (A2pm->D-ala)) (middle of chain) -> D-Alanine + Three disacharide linked murein units (tetrapeptide crosslinked tetrapeptide (A2pm->D-ala) & tetrapeptide corsslinked tetrapeptide (A2pm->D-ala)) (middle of chain)  (periplasm)
   Genes: k141_44_12 or k141_51_240
   MetaNetX MNXR143207